Pathway: Nucleotide excision repair - Brucella abortus bv. 9 C68
KEGG pathway babu03420
Organism: Brucella abortus bv. 9 C68 (Prokaryotes > Bacteria > Alphaproteobacteria > Brucella)
The steps and any description are KEGG's general ones. This genome's genes are matched to them by orthology.
Class: Genetic Information Processing > Replication and repair

Genes
* mfd (DK53_2634): transcription-repair coupling factor [K03723; EC 5.6.2.4]
* uvrA (DK53_1097): excinuclease ABC subunit A [K03701]
* uvrB (DK53_1472): excinuclease ABC subunit B [K03702]
* uvrC (DK53_704): excinuclease ABC subunit C [K03703]
* DK53_1381: hypothetical protein [K03657; EC 5.6.2.4]
* polA (DK53_135): DNA polymerase I [K02335; EC 2.7.7.7]
* ligA (DK53_1388): DNA ligase, NAD-dependent [K01972; EC 6.5.1.2]
